AGORA2 Streptococcus mutans SF12: Vitamin A metabolism
Organism: Streptococcus mutans SF12
4 reactions and 5 genes.

1. Retinol Dehydrogenase (All-Trans) (RDH1), EC 1.1.1.1, 1.1.1.105
   Nicotinamide adenine dinucleotide + All-trans-Retinol ⇌ proton + Nicotinamide adenine dinucleotide - reduced + All-trans-Retinal  (cytosol)
   Genes: SMU105_RS01935 or SMU105_RS02210

2. Retinol Isomerase (11-Cis) (RETI1), EC 5.2.1.7
   All-trans-Retinol ⇌ 11-cis-retinol  (cytosol)
   Genes: tpiA

3. Long-Chain-Alcohol O-Fatty-Acyltransferase (HMR_6671), EC 2.3.1.75, 2.3.1.76, 2.3.1.135
   Palmitoyl-CoA (n-C16:0CoA) + 11-cis-retinol ⇌ 11-Cis-Retinyl-Palmitate + Coenzyme A  (cytosol)
   Genes: pta or SMU105_RS08520

4. Acyl-CoA:retinol O-acyltransferase (RTNLAT)
   Acyl coenzyme A + All-trans-Retinol ⇌ Retinyl Ester + Coenzyme A + proton  (cytosol)
   Genes: pta or SMU105_RS08520